Lipopolysaccharide biosynthesis in Pseudomonas aeruginosa SJTD 1
Subsystem of AGORA2 Pseudomonas aeruginosa SJTD 1, a genome-scale metabolic model of Pseudomonas aeruginosa SJTD 1, version 2.01. It holds 30 reactions and 28 genes.
Reactions are grouped by the subsystem they have in other AGORA2 strains.

- D-Arabinose 5-phosphate + H2O + Phosphoenolpyruvate ⇌ 3-Deoxy-D-manno-octulosonate 8-phosphate + phosphate in the cytoplasm. 3-deoxy-D-manno-octulosonic-acid 8-phosphate synthease, reversible (EC 2.5.1.55), encoded by A214_RS26695.
- H2O + 3-Deoxy-D-manno-octulosonate 8-phosphate → 3-Deoxy-D-manno-2-octulosonate + phosphate in the cytoplasm. 3-deoxy-manno-octulosonate-8-phosphatase (EC 3.1.3.45), encoded by A214_RS10630.
- CTP + 3-Deoxy-D-manno-2-octulosonate → CMP-3-deoxy-D-manno-octulosonate + Diphosphate in the cytoplasm. 3-deoxy-manno-octulosonate cytidylyltransferase (EC 2.7.7.38), encoded by A214_RS23400 or WP_003091155.1 or A214_RS26770 or A214_RS20980 or WP_003089962.1 or WP_003092388.1.
- CMP-3-deoxy-D-manno-octulosonate + KDO-lipid IV(A) ⇌ CMP + H+ + KDO(2)-lipid IV(A) in the cytoplasm. 3-deoxy-D-manno-octulosonic acid transferase (EC 2.4.99.13), no gene assigned.
- Dodecanoyl-ACP (n-C12:0ACP) + KDO(2)-lipid IV(A) → acyl carrier protein + KDO(2)-lipid IV(A) with laurate in the cytoplasm. Endotoxin Synthesis (lauroyl transferase) (EC 2.3.1.-), encoded by WP_003114803.1 or A214_RS24745 or WP_003097282.1 or A214_RS04730.
- KDO(2)-lipid IV(A) with laurate + Myristoyl-ACP (n-C14:0ACP) → acyl carrier protein + KDO(2)-lipid (A) in the cytoplasm. Endotoxin Synthesis (myristoyl transferase) (EC 2.3.1.-), no gene assigned.
- ADP-L-glycero-D-manno-heptose + KDO(2)-lipid (A) → ADP + H+ + heptosyl-kdo2-lipidA in the cytoplasm. heptosyltransferase I (LPS core synthesis) (EC 2.4.1.-), encoded by A214_RS07650.
- ADP-L-glycero-D-manno-heptose + heptosyl-kdo2-lipidA → ADP + H+ + heptosyl-heptosyl-kdo2-lipidA in the cytoplasm. heptosyltransferase II (LPS core synthesis) (EC 2.4.1.-), encoded by A214_RS07645.
- ATP + heptosyl-heptosyl-kdo2-lipidA → ADP + H+ + phospho-heptosyl-heptosyl-kdo2-lipidA in the cytoplasm. LPS heptose kinase I (LPS core synthesis) (EC 2.7.1.166), encoded by A214_RS07660.
- ADP-L-glycero-D-manno-heptose + phospho-heptosyl-heptosyl-kdo2-lipidA → ADP + H+ + heptosyl-phospho-heptosyl-heptosyl-kdo2-lipidA in the cytoplasm. heptosyltransferase III (LPS core synthesis) (EC 2.4.1.-), no gene assigned.
- ATP + heptosyl-phospho-heptosyl-heptosyl-kdo2-lipidA → ADP + H+ + phospho-heptosyl-phospho-heptosyl-heptosyl-kdo2-lipidA in the cytoplasm. LPS heptose kinase II (LPS core synthesis) (EC 2.7.1.167), no gene assigned.
- CMP-3-deoxy-D-manno-octulosonate + phospho-heptosyl-phospho-heptosyl-heptosyl-kdo2-lipidA → CMP + H+ + kdo-phospho-heptosyl-phospho-heptosyl-heptosyl-kdo2-lipidA in the cytoplasm. 3-deoxy-D-manno-octulosonic acid transferase III (LPS core biosynthesis) (EC 2.4.99.12), no gene assigned.
- dTDP-L-rhamnose + kdo-phospho-heptosyl-phospho-heptosyl-heptosyl-kdo2-lipidA → dTDP + H+ + inner core oligosaccharide lipid A (E coli) in the cytoplasm. rhamnosyltransferase I (LPS core biosynthesis) (EC 2.4.1.-), no gene assigned.
- inner core oligosaccharide lipid A (E coli) + UDPglucose → glucosyl-inner core oligosaccharide lipid A + H+ + UDP in the cytoplasm. glucosyltransferase I (LPS core synthesis) (EC 2.4.1.-), encoded by A214_RS07655.
- glucosyl-inner core oligosaccharide lipid A + UDPglucose → galactosyl-glucosyl-inner core oligosaccharide lipid A + H+ + UDP in the cytoplasm. galactosyltransferase I (LPS core synthesis) (EC 2.4.1.-), no gene assigned.
- galactosyl-glucosyl-inner core oligosaccharide lipid A + UDPglucose → glucosyl-galactosyl-glucosyl-inner core oligosaccharide lipid A + H+ + UDP in the cytoplasm. glucosyltransferase II (LPS core synthesis) (EC 2.4.1.-), no gene assigned.
- glucosyl-galactosyl-glucosyl-inner core oligosaccharide lipid A + UDPglucose → glucosyl-glucosyl-galactosyl-glucosyl-inner core oligosaccharide lipid A + H+ + UDP in the cytoplasm. glucosyltransferase III (LPS core synthesis) (EC 2.4.1.-), no gene assigned.
- ADP-L-glycero-D-manno-heptose + glucosyl-glucosyl-galactosyl-glucosyl-inner core oligosaccharide lipid A → ADP + core oligosaccharide lipid A + H+ in the cytoplasm. heptosyltransferase IV (LPS core synthesis) (EC 2.4.1.56), no gene assigned.
- CMP-3-deoxy-D-manno-octulosonate + 2,3,23-Tetrakis(beta-hydroxymyristoyl)-D-glucosaminyl-1,6-beta-D-glucosamine 1,4-bisphosphate → CMP + H+ + KDO-lipid IV(A) in the cytoplasm. 3-deoxy-D-manno-octulosonic acid transferase (EC 2.4.99.12), no gene assigned.
- Sedoheptulose 7-phosphate ⇌ D-Glycero-D-manno-heptose 7-phosphate in the cytoplasm. sedoheptulose 7-phosphate isomerase (reversible) (EC 5.3.1.-), no gene assigned.
- ATP + D-Glycero-D-manno-heptose 7-phosphate → ADP + D-Glycero-D-manno-heptose 1,7-bisphosphate + H+ in the cytoplasm. D-glycero-D-manno-heptose 7-phosphate kinase (EC 2.7.1.167, 2.7.7.70), no gene assigned.
- D-Glycero-D-manno-heptose 1,7-bisphosphate + H2O → D-Glycero-D-manno-heptose 1-phosphate + phosphate in the cytoplasm. D-glycero-D-manno-heptose 1,7-bisphosphate phosphatase (EC 3.1.3.82, 3.1.3.83), no gene assigned.
- ATP + D-Glycero-D-manno-heptose 1-phosphate + H+ → ADP-D-glycero-D-manno-heptose + Diphosphate in the cytoplasm. D-glycero-D-manno-hepose 1-phosphate adenyltransferase (EC 2.7.1.167, 2.7.7.70), no gene assigned.
- ADP-D-glycero-D-manno-heptose → ADP-L-glycero-D-manno-heptose in the cytoplasm. ADP-D-glycero-D-manno-heptose epimerase (EC 5.1.3.20), encoded by A214_RS25255.
- dTDP-4-dehydro-6-deoxy-L-mannose(2-) + H+ + NADPH ⇌ dTDP-L-rhamnose + NADP+ in the cytoplasm. dTDP-4-dehydrorhamnose reductase, reversible (EC 1.1.1.133), encoded by A214_RS00380 or A214_RS06880 or A214_RS00380 or A214_RS06880.
- H2O + UDP-3-O-(3-hydroxytetradecanoyl)-N-acetylglucosamine → Acetate + UDP-3-O-(3-hydroxytetradecanoyl)-D-glucosamine in the cytoplasm. UDP-3-O-acetylglucosamine deacetylase (EC 3.5.1.108), encoded by WP_003094111.1 or A214_RS10895.
- (R)-3-Hydroxytetradecanoyl-[acyl-carrier protein] + UDP-3-O-(3-hydroxytetradecanoyl)-D-glucosamine → acyl carrier protein + H+ + UDP-2,3-bis(3-hydroxytetradecanoyl)glucosamine in the cytoplasm. UDP-3-O-(3-hydroxymyristoyl)glucosamine acyltransferase (EC 2.3.1.191), encoded by A214_RS26745.
- 2,3-Bis(3-hydroxytetradecanoyl)-beta-D-glucosaminyl 1-phosphate + UDP-2,3-bis(3-hydroxytetradecanoyl)glucosamine → H+ + Lipid A Disaccharide + UDP in the cytoplasm. Lipid A disaccaride synthase (EC 2.4.1.182), encoded by A214_RS26730 or WP_003159491.1.
- ATP + Lipid A Disaccharide → ADP + H+ + 2,3,23-Tetrakis(beta-hydroxymyristoyl)-D-glucosaminyl-1,6-beta-D-glucosamine 1,4-bisphosphate in the cytoplasm. Tetraacyldisaccharide 4kinase (EC 2.7.1.130), encoded by WP_003091159.1 or A214_RS23410.
- H2O + UDP-2,3-bis(3-hydroxytetradecanoyl)glucosamine → 2 H+ + 2,3-Bis(3-hydroxytetradecanoyl)-beta-D-glucosaminyl 1-phosphate + UMP in the cytoplasm. UDP-sugar hydrolase (EC 3.6.1.45), encoded by WP_003087888.1 or A214_RS17175.